A KEGG organism pathway
Organism: Xylella fastidiosa Hib4 (Prokaryotes > Bacteria > other Gammaproteobacteria > Xylella)
Genes are placed on KEGG's reference pathway by orthology. The organism may not use every step.

[Reaction sequence 1 (genes listed for only part of it)]
1) 3-Phospho-D-glycerate => 3-Phosphonooxypyruvate. 3-Phospho-D-glycerate + NAD+ <=> 3-Phosphonooxypyruvate + NADH + H+ (R01513, EC 1.1.1.95). Catalysed by D-3-phosphoglycerate dehydrogenase / 2-oxoglutarate reductase: serA (XFHB_08490).
2) 3-Phosphonooxypyruvate => O-Phospho-L-serine. O-Phospho-L-serine + 2-Oxoglutarate <=> 3-Phosphonooxypyruvate + L-Glutamate (R04173, EC 2.6.1.52). Catalysed by phosphoserine aminotransferase: serC (XFHB_03445).
3) O-Phospho-L-serine => L-Serine. Reaction R00582. No gene is listed for this step.

[Further reactions]
* Glycine => L-Serine. 5,10-Methylenetetrahydrofolate + Glycine + H2O <=> Tetrahydrofolate + L-Serine (R00945, EC 2.1.2.1). Catalysed by glycine hydroxymethyltransferase: glyA (XFHB_10675).
* 2-Phospho-D-glycerate <=> Phosphoenolpyruvate. 2-Phospho-D-glycerate <=> Phosphoenolpyruvate + H2O (R00658, EC 4.2.1.11). Catalysed by enolase 1/2/3: eno (XFHB_09255).
* Oxaloacetate => (S)-Malate. (S)-Malate + NAD+ <=> Oxaloacetate + NADH + H+ (R00342, EC 1.1.1.37). Catalysed by malate dehydrogenase: XFHB_09580.
* Acetate <=> Acetyl-CoA. ATP + Acetate + CoA <=> AMP + Diphosphate + Acetyl-CoA (R00235, EC 6.2.1.1). Catalysed by acetyl-CoA synthetase: acs (XFHB_08705).
* (2R)-3-Sulfolactate => 3-Sulfopyruvate. (2R)-3-Sulfolactate + NAD+ <=> 3-Sulfopyruvate + NADH + H+ (R07136, EC 1.1.1.37). Catalysed by malate dehydrogenase: XFHB_09580.
* Glycerone phosphate <=> D-Fructose 1,6-bisphosphate. D-Fructose 1,6-bisphosphate <=> Glycerone phosphate + D-Glyceraldehyde 3-phosphate (R01068, EC 4.1.2.13). Catalysed by fructose-bisphosphate aldolase, class I: XFHB_11185.
* D-Fructose 6-phosphate => D-Fructose 1,6-bisphosphate. ATP + D-Fructose 6-phosphate <=> ADP + D-Fructose 1,6-bisphosphate (R00756, EC 2.7.1.11). Catalysed by ATP-dependent phosphofructokinase / diphosphate-dependent phosphofructokinase: XFHB_01125.
* L-Serine => 5,10-Methylenetetrahydromethanopterin. L-Serine + 5,6,7,8-Tetrahydromethanopterin <=> 5,10-Methylenetetrahydromethanopterin + Glycine + H2O (R09099, EC 2.1.2.1). Catalysed by glycine hydroxymethyltransferase: glyA.
* 2-Phospho-D-glycerate <=> 3-Phospho-D-glycerate (R01518, EC 5.4.2.11). Catalysed by 2,3-bisphosphoglycerate-dependent phosphoglycerate mutase: gpmA (XFHB_05855).
* Pyruvate => Phosphoenolpyruvate. ATP + Pyruvate + H2O <=> AMP + Phosphoenolpyruvate + Orthophosphate (R00199, EC 2.7.9.2). Catalysed by pyruvate, water dikinase: XFHB_09360.

The pathway described above: Methane metabolism - Xylella fastidiosa Hib4
KEGG pathway xfh00680
Class: Metabolism > Energy metabolism
